Path2Models BMID000000140666: Biosynthesis of vancomycin group antibiotics
Organism: Kribbella flavida (strain DSM 17836 / JCM 10339 / NBRC 14399)
4 reactions and 5 genes.
The model assigns no subsystems; reactions are grouped by the KEGG pathway of their KEGG reaction, so a group may be only a fragment of its pathway. Arrows are two-way because the pipeline did not curate directions.

1. dTDPglucose 4,6-hydro-lyase, EC 4.2.1.46
   H2O + dTDP-4-dehydro-6-deoxy-alpha-D-glucose <-> dTDP-alpha-D-glucose  (intracellular)
   Genes: Kfla_0679 or Kfla_3744 or MetaCyc_GI0F_3781_MONOMER

2. 4-hydroxyphenylpyruvate:oxygen oxidoreductase (decarboxylating), EC 1.13.11.46
   CO(2) + (S)-4-hydroxymandelate <-> 3-(4-hydroxyphenyl)pyruvate + dioxygen  (intracellular)
   Genes: Kfla_6066

3. R06626
   L-4-hydroxyphenylglycine + 3-(4-hydroxyphenyl)pyruvate <-> 4-hydroxyphenylglyoxylate + L-tyrosine zwitterion  (intracellular)
   Genes: Kfla_6051

4. R06634
   pyridoxamine 5'-phosphate(1-) + 3,5-Dihydroxyphenylglyoxylate <-> pyridoxal 5'-phosphate + 3,5-Dihydroxy-phenylglycine  (intracellular)
   Genes: Kfla_6051

Genes: Kfla_0679, Kfla_3744, MetaCyc_GI0F_3781_MONOMER, Kfla_6066, Kfla_6051